L-cysteine degradation II in an organism or community that the file does not name
Subsystem of bin_196 (David-Lee86/min-com-choc), a genome-scale metabolic model of an organism or community that the file does not name. It holds 3 reactions and 1 gene.

- L-cysteine -> 2-aminoprop-2-enoate + hydrogen sulfide in the cytosol. RXN-15129, no gene assigned.
- 2-aminoprop-2-enoate -> 2-iminopropanoate in the cytosol. RXN-15124, no gene assigned.
- 2-iminopropanoate + H2O -> pyruvate + ammonium in the cytosol. RXN-15127, encoded by bin_196_contig94_7208_7594_+.